One subsystem of Core_model_1_0_0_alpha (Subasree514/Flux_Simulations), a genome-scale metabolic model of an organism or community that the file does not name: 4 reactions.

reaction | equation | compartment | EC | gene rule | PMID
3-HYDROXYPROPIONATE-DEHYDROGENASE-RXN:NIL | 3-HYDROXY-PROPIONATE + NAD -> H+ + MALONATE-S-ALD + NADH | mitochondrion | 1.1.1.59 | - | -
PROPCOASYN-RXN:NIL | NAD + PROPIONYL-COA -> H+ + NADH + ACRYLYL-COA | peroxisome | 1.3.99.3 | - | -
RXN-6383:NIL | 3-HYDROXY-PROPIONYL-COA <-> H2O + 4 H+ + ACRYLYL-COA | peroxisome | 4.2.1.17 | - | -
RXN-6384:NIL | 3-HYDROXY-PROPIONYL-COA + H2O -> 5 H+ + 3-HYDROXY-PROPIONATE + CO-A | peroxisome | 3.1.2.4 | - | -

Subsystem: -alaninebiosynthesisII